EMBL GEMs Pseudomonas stutzeri 28a24: Transport, Inner Membrane (part 2 of 2)
Organism: Pseudomonas stutzeri 28a24
174 reactions and 106 genes.
The model file names no subsystems; reactions are grouped by the subsystem or pathway that their identifiers have in BiGG, VMH, KEGG or MetaCyc, so a group may be only a fragment of its pathway.

reaction | equation | compartment | EC | gene rule | PMID
NMNPtpp: NMN permease (periplasm) | NMN [periplasm] -> NMN [cytosol] | several | - | WP_025239801.1 | -
NO3abcpp: Nitrate transport via ABC system (periplasm) | ATP [cytosol] + H2O [cytosol] + Nitrate [periplasm] -> ADP [cytosol] + H+ [cytosol] + Nitrate [cytosol] + Phosphate [cytosol] | several | 3.6.3.26 | WP_025242176.1 and WP_025242180.1 | -
NO3t2pp: Nitrate transport in via proton symport (periplasm) | H+ [periplasm] + Nitrate [periplasm] -> H+ [cytosol] + Nitrate [cytosol] | several | - | WP_025241606.1 | -
OAAt2_2pp: Oxaloacetate transport via proton symport 2 H  periplasm | 2 H+ [periplasm] + Oxaloacetate [periplasm] -> 2 H+ [cytosol] + Oxaloacetate [cytosol] | several | - | WP_080690011.1 | -
OROTt2_2pp: Orotate transport via proton symport (2 H) (periplasm) | 2 H+ [periplasm] + Orotate [periplasm] -> 2 H+ [cytosol] + Orotate [cytosol] | several | - | WP_080690011.1 | -
OXFOt4pp: Oxalate:Formate antiporter (periplasm) | Formate [cytosol] + Oxalate [periplasm] <-> Oxalate [cytosol] + Formate [periplasm] | several | - | - | -
PA120abcpp: Phosphatidate transport via ABC system (n-C12:0, periplasm) | ATP [cytosol] + H2O [cytosol] + 1,2-didodecanoyl-sn-glycerol 3-phosphate [cytosol] -> ADP [cytosol] + H+ [cytosol] + Phosphate [cytosol] + 1,2-didodecanoyl-sn-glycerol 3-phosphate [periplasm] | several | - | WP_025239820.1 | -
PA140abcpp: Phosphatidate transport via ABC system (n-C14:0, periplasm) | ATP [cytosol] + H2O [cytosol] + 1,2-ditetradecanoyl-sn-glycerol 3-phosphate [cytosol] -> ADP [cytosol] + H+ [cytosol] + Phosphate [cytosol] + 1,2-ditetradecanoyl-sn-glycerol 3-phosphate [periplasm] | several | - | WP_025239820.1 | -
PA141abcpp: Phosphatidate transport via ABC system (n-C14:1, periplasm) | ATP [cytosol] + H2O [cytosol] + 1,2-ditetradec-7-enoyl-sn-glycerol 3-phosphate [cytosol] -> ADP [cytosol] + H+ [cytosol] + Phosphate [cytosol] + 1,2-ditetradec-7-enoyl-sn-glycerol 3-phosphate [periplasm] | several | - | WP_025239820.1 | -
PA160abcpp: Phosphatidate transport via ABC system (n-C16:0, periplasm) | ATP [cytosol] + H2O [cytosol] + 1,2-dihexadecanoyl-sn-glycerol 3-phosphate [cytosol] -> ADP [cytosol] + H+ [cytosol] + Phosphate [cytosol] + 1,2-dihexadecanoyl-sn-glycerol 3-phosphate [periplasm] | several | - | WP_025239820.1 | -
PA161abcpp: Phosphatidate transport via ABC system (n-C16:1, periplasm) | ATP [cytosol] + H2O [cytosol] + 1,2-dihexadec-9-enoyl-sn-glycerol 3-phosphate [cytosol] -> ADP [cytosol] + H+ [cytosol] + Phosphate [cytosol] + 1,2-dihexadec-9-enoyl-sn-glycerol 3-phosphate [periplasm] | several | - | WP_025239820.1 | -
PA180abcpp: Phosphatidate transport via ABC system (n-C18:0, periplasm) | ATP [cytosol] + H2O [cytosol] + 1,2-dioctadecanoyl-sn-glycerol 3-phosphate [cytosol] -> ADP [cytosol] + H+ [cytosol] + Phosphate [cytosol] + 1,2-dioctadecanoyl-sn-glycerol 3-phosphate [periplasm] | several | - | WP_025239820.1 | -
PA181abcpp: Phosphatidate transport via ABC system (n-C18:1, periplasm) | ATP [cytosol] + H2O [cytosol] + 1,2-dioctadec-11-enoyl-sn-glycerol 3-phosphate [cytosol] -> ADP [cytosol] + H+ [cytosol] + Phosphate [cytosol] + 1,2-dioctadec-11-enoyl-sn-glycerol 3-phosphate [periplasm] | several | - | WP_025239820.1 | -
PACt3: Phenylacetic acid transport via sodium symport MSF | Sodium [periplasm] + Phenylacetic acid [periplasm] <-> Sodium [cytosol] + Phenylacetic acid [cytosol] | several | - | - | -
PE120abcpp: Phosphatidylethanolamine transport via ABC system (n-C12:0, periplasm) | ATP [cytosol] + H2O [cytosol] + Phosphatidylethanolamine (didodecanoyl, n-C12:0) [cytosol] -> ADP [cytosol] + H+ [cytosol] + Phosphate [cytosol] + Phosphatidylethanolamine (didodecanoyl, n-C12:0) [periplasm] | several | - | WP_025239820.1 or WP_025243265.1 | -
PE140abcpp: Phosphatidylethanolamine transport via ABC system (n-C14:0, periplasm) | ATP [cytosol] + H2O [cytosol] + Phosphatidylethanolamine (ditetradecanoyl, n-C14:0) [cytosol] -> ADP [cytosol] + H+ [cytosol] + Phosphate [cytosol] + Phosphatidylethanolamine (ditetradecanoyl, n-C14:0) [periplasm] | several | - | WP_025239820.1 | -
PE141abcpp: Phosphatidylethanolamine transport via ABC system (n-C14:1, periplasm) | ATP [cytosol] + H2O [cytosol] + Phosphatidylethanolamine (ditetradec-7-enoyl, n-C14:1) [cytosol] -> ADP [cytosol] + H+ [cytosol] + Phosphate [cytosol] + Phosphatidylethanolamine (ditetradec-7-enoyl, n-C14:1) [periplasm] | several | - | WP_025239820.1 | -
PE160abcpp: Phosphatidylethanolamine transport via ABC system (n-C16:0, periplasm) | ATP [cytosol] + H2O [cytosol] + Phosphatidylethanolamine (dihexadecanoyl, n-C16:0) [cytosol] -> ADP [cytosol] + H+ [cytosol] + Phosphate [cytosol] + Phosphatidylethanolamine (dihexadecanoyl, n-C16:0) [periplasm] | several | - | WP_025239820.1 or WP_025243265.1 | -
PE161abcpp: Phosphatidylethanolamine transport via ABC system (n-C16:1, periplasm) | ATP [cytosol] + H2O [cytosol] + Phosphatidylethanolamine (dihexadec-9enoyl, n-C16:1) [cytosol] -> ADP [cytosol] + H+ [cytosol] + Phosphate [cytosol] + Phosphatidylethanolamine (dihexadec-9enoyl, n-C16:1) [periplasm] | several | - | WP_025239820.1 or WP_025243265.1 | -
PE180abcpp: Phosphatidylethanolamine transport via ABC system (n-C18:0, periplasm) | ATP [cytosol] + H2O [cytosol] + Phosphatidylethanolamine (dioctadecanoyl, n-C18:0) [cytosol] -> ADP [cytosol] + H+ [cytosol] + Phosphate [cytosol] + Phosphatidylethanolamine (dioctadecanoyl, n-C18:0) [periplasm] | several | - | WP_025239820.1 or WP_025243265.1 | -
PE181abcpp: Phosphatidylethanolamine transport via ABC system (n-C18:1, periplasm) | ATP [cytosol] + H2O [cytosol] + Phosphatidylethanolamine (dioctadec-11-enoyl, n-C18:1) [cytosol] -> ADP [cytosol] + H+ [cytosol] + Phosphate [cytosol] + Phosphatidylethanolamine (dioctadec-11-enoyl, n-C18:1) [periplasm] | several | - | WP_025239820.1 or WP_025243265.1 | -
PG120abcpp: Phosphatidylglycerol transport via ABC system (n-C12:0, periplasm) | ATP [cytosol] + H2O [cytosol] + Phosphatidylglycerol (didodecanoyl, n-C12:0) [cytosol] -> ADP [cytosol] + H+ [cytosol] + Phosphate [cytosol] + Phosphatidylglycerol (didodecanoyl, n-C12:0) [periplasm] | several | - | WP_025239820.1 | -
PG140abcpp: Phosphatidylglycerol transport via ABC system (n-C14:0, periplasm) | ATP [cytosol] + H2O [cytosol] + Phosphatidylglycerol (ditetradecanoyl, n-C14:0) [cytosol] -> ADP [cytosol] + H+ [cytosol] + Phosphate [cytosol] + Phosphatidylglycerol (ditetradecanoyl, n-C14:0) [periplasm] | several | - | WP_025239820.1 | -
PG141abcpp: Phosphatidylglycerol transport via ABC system (n-C14:1, periplasm) | ATP [cytosol] + H2O [cytosol] + Phosphatidylglycerol (ditetradec-7-enoyl, n-C14:1) [cytosol] -> ADP [cytosol] + H+ [cytosol] + Phosphate [cytosol] + Phosphatidylglycerol (ditetradec-7-enoyl, n-C14:1) [periplasm] | several | - | WP_025239820.1 | -
PG160abcpp: Phosphatidylglycerol transport via ABC system (n-C16:0, periplasm) | ATP [cytosol] + H2O [cytosol] + Phosphatidylglycerol (dihexadecanoyl, n-C16:0) [cytosol] -> ADP [cytosol] + H+ [cytosol] + Phosphate [cytosol] + Phosphatidylglycerol (dihexadecanoyl, n-C16:0) [periplasm] | several | - | WP_025239820.1 | -
PG161abcpp: Phosphatidylglycerol transport via ABC system (n-C16:1, periplasm) | ATP [cytosol] + H2O [cytosol] + Phosphatidylglycerol (dihexadec-9-enoyl, n-C16:1) [cytosol] -> ADP [cytosol] + H+ [cytosol] + Phosphate [cytosol] + Phosphatidylglycerol (dihexadec-9-enoyl, n-C16:1) [periplasm] | several | - | WP_025239820.1 | -
PG180abcpp: Phosphatidylglycerol transport via ABC system (n-C18:0, periplasm) | ATP [cytosol] + H2O [cytosol] + Phosphatidylglycerol (dioctadecanoyl, n-C18:0) [cytosol] -> ADP [cytosol] + H+ [cytosol] + Phosphate [cytosol] + Phosphatidylglycerol (dioctadecanoyl, n-C18:0) [periplasm] | several | - | WP_025239820.1 | -
PG181abcpp: Phosphatidylglycerol transport via ABC system (n-C18:1, periplasm) | ATP [cytosol] + H2O [cytosol] + Phosphatidylglycerol (dioctadec-11-enoyl, n-C18:1) [cytosol] -> ADP [cytosol] + H+ [cytosol] + Phosphate [cytosol] + Phosphatidylglycerol (dioctadec-11-enoyl, n-C18:1) [periplasm] | several | - | WP_025239820.1 | -
PGP120abcpp: Phosphatidylglycerophosphate transport via ABC system (n-C12:0, periplasm) | ATP [cytosol] + H2O [cytosol] + Phosphatidylglycerophosphate (didodecanoyl, n-C12:0) [cytosol] -> ADP [cytosol] + H+ [cytosol] + Phosphate [cytosol] + Phosphatidylglycerophosphate (didodecanoyl, n-C12:0) [periplasm] | several | - | WP_025239820.1 or WP_025243265.1 | -
PGP160abcpp: Phosphatidylglycerophosphate transport via ABC system (n-C16:0, periplasm) | ATP [cytosol] + H2O [cytosol] + Phosphatidylglycerophosphate (dihexadecanoyl, n-C16:0) [cytosol] -> ADP [cytosol] + H+ [cytosol] + Phosphate [cytosol] + Phosphatidylglycerophosphate (dihexadecanoyl, n-C16:0) [periplasm] | several | - | WP_025239820.1 or WP_025243265.1 | -
PGP161abcpp: Phosphatidylglycerophosphate transport via ABC system (n-C16:1, periplasm) | ATP [cytosol] + H2O [cytosol] + Phosphatidylglycerophosphate (dihexadec-9-enoyl, n-C16:1) [cytosol] -> ADP [cytosol] + H+ [cytosol] + Phosphate [cytosol] + Phosphatidylglycerophosphate (dihexadec-9-enoyl, n-C16:1) [periplasm] | several | - | WP_025239820.1 or WP_025243265.1 | -
PGP180abcpp: Phosphatidylglycerophosphate transport via ABC system (n-C18:0, periplasm) | ATP [cytosol] + H2O [cytosol] + Phosphatidylglycerophosphate (dioctadecanoyl, n-C18:0) [cytosol] -> ADP [cytosol] + H+ [cytosol] + Phosphate [cytosol] + Phosphatidylglycerophosphate (dioctadecanoyl, n-C18:0) [periplasm] | several | - | WP_025239820.1 or WP_025243265.1 | -
PGP181abcpp: Phosphatidylglycerophosphate transport via ABC system (n-C18:1, periplasm) | ATP [cytosol] + H2O [cytosol] + Phosphatidylglycerophosphate (dioctadec-11-enoyl, n-C18:1) [cytosol] -> ADP [cytosol] + H+ [cytosol] + Phosphate [cytosol] + Phosphatidylglycerophosphate (dioctadec-11-enoyl, n-C18:1) [periplasm] | several | - | WP_025239820.1 or WP_025243265.1 | -
PHEt2rpp: L-phenylalanine reversible transport via proton symport (periplasm) | H+ [periplasm] + L-Phenylalanine [periplasm] <-> H+ [cytosol] + L-Phenylalanine [cytosol] | several | - | WP_025241026.1 or WP_025241474.1 | -
PIt7ipp: Phosphate transport in via three Na+ symporter (periplasm) | 3 Sodium [periplasm] + Phosphate [periplasm] -> 3 Sodium [cytosol] + Phosphate [cytosol] | several | - | WP_025243480.1 | -
PPAt2pp: H+/Propionate symporter (periplasm) | H+ [periplasm] + Propionate (n-C3:0) [periplasm] -> H+ [cytosol] + Propionate (n-C3:0) [cytosol] | several | - | WP_025243356.1 | -
PPAt4pp: Na+/Propionate symporter (periplasm) | Sodium [periplasm] + Propionate (n-C3:0) [periplasm] -> Sodium [cytosol] + Propionate (n-C3:0) [cytosol] | several | - | WP_025240782.1 or WP_025243356.1 | -
PPOHt2pp: Propanol transport in via proton symport (periplasm) | H+ [periplasm] + 1-Propanol [periplasm] -> H+ [cytosol] + 1-Propanol [cytosol] | several | - | - | -
PPPNt2rpp: 3-phenylpropionate transport via proton symport, reversible (periplasm) | H+ [periplasm] + Phenylpropanoate [periplasm] <-> H+ [cytosol] + Phenylpropanoate [cytosol] | several | - | WP_025241309.1 | -
PROabcpp: L-proline transport via ABC system (periplasm) | ATP [cytosol] + H2O [cytosol] + L-Proline [periplasm] -> ADP [cytosol] + H+ [cytosol] + Phosphate [cytosol] + L-Proline [cytosol] | several | - | WP_025240701.1 and WP_025240702.1 and WP_025240703.1 and WP_025240704.1 | -
PROGLYabcpp: L-Prolinylglycine (Pro-Gly) transport via ABC system (periplasm) | ATP [cytosol] + H2O [cytosol] + L-Prolinylglycine [periplasm] -> ADP [cytosol] + H+ [cytosol] + Phosphate [cytosol] + L-Prolinylglycine [cytosol] | several | - | - | -
PROt4pp: Na+/Proline-L symporter (periplasm) | Sodium [periplasm] + L-Proline [periplasm] -> Sodium [cytosol] + L-Proline [cytosol] | several | - | WP_025240782.1 | -
PTRCabcpp: Putrescine transport via ABC system (periplasm) | ATP [cytosol] + H2O [cytosol] + Putrescine [periplasm] -> ADP [cytosol] + H+ [cytosol] + Phosphate [cytosol] + Putrescine [cytosol] | several | 3.6.3.31 | (WP_025240277.1 and WP_025240278.1 and WP_025240279.1 and WP_025240280.1) or (WP_025243660.1 and WP_025243661.1 and WP_025243662.1 and WP_025243663.1) or (WP_025243660.1 and WP_025243661.1 and WP_025243662.1 and WP_025243665.1) | -
PYRt4pp: Pyruvate transport via sodium symport | Sodium [periplasm] + Pyruvate [periplasm] -> Sodium [cytosol] + Pyruvate [cytosol] | several | - | WP_025243356.1 | -
RIBabcpp: D-ribose transport via ABC system (periplasm) | ATP [cytosol] + H2O [cytosol] + D-Ribose [periplasm] -> ADP [cytosol] + H+ [cytosol] + Phosphate [cytosol] + D-Ribose [cytosol] | several | 3.6.3.17 | WP_025242277.1 | -
SALCHS4abcpp: Salmochelin S4 transport via ABC system periplasm | ATP [cytosol] + H2O [cytosol] + Salmochelin-S4 [cytosol] -> ADP [cytosol] + H+ [cytosol] + Phosphate [cytosol] + Salmochelin-S4 [periplasm] | several | - | - | -
SBTptspp: D-sorbitol transport via PEP:Pyr PTS (periplasm) | Phosphoenolpyruvate [cytosol] + D-Sorbitol [periplasm] -> Pyruvate [cytosol] + D-Sorbitol 6-phosphate [cytosol] | several | - | - | -
SERt4pp: L-serine via sodium symport (periplasm) | Sodium [periplasm] + L-Serine [periplasm] -> Sodium [cytosol] + L-Serine [cytosol] | several | - | WP_025241389.1 | -
SUCCt2_2pp: Succinate transport via proton symport (2 H) (periplasm) | 2 H+ [periplasm] + Succinate [periplasm] -> 2 H+ [cytosol] + Succinate [cytosol] | several | - | WP_080690011.1 | -
TARTRDtpp: D Tartrate facilitated transport periplasm | D-tartrate [periplasm] <-> D-tartrate [cytosol] | several | - | - | -
TAURabcpp: Taurine transport via ABC system (periplasm) | ATP [cytosol] + H2O [cytosol] + Taurine [periplasm] -> ADP [cytosol] + H+ [cytosol] + Phosphate [cytosol] + Taurine [cytosol] | several | 3.6.3.36 | (WP_025240113.1 and WP_025241326.1 and WP_025241517.1) or (WP_025240115.1 and WP_025241517.1 and WP_025242718.1) | -
TREptspp: Trehalose transport via PEP:Pyr PTS (periplasm) | Phosphoenolpyruvate [cytosol] + Trehalose [periplasm] -> Pyruvate [cytosol] + Alpha,alpha'-Trehalose 6-phosphate [cytosol] | several | 2.7.1.69 | - | -
TYRt2rpp: L-tyrosine reversible transport via proton symport (periplasm) | H+ [periplasm] + L-Tyrosine [periplasm] <-> H+ [cytosol] + L-Tyrosine [cytosol] | several | - | WP_025241026.1 or WP_025241474.1 | -
UHBZ1t_pp: UHBZ1t LPAREN pp RPAREN | H+ [periplasm] + 4-Hydroxybenzoate [periplasm] <-> 4-Hydroxybenzoate [cytosol] + H+ [cytosol] | several | - | WP_025243104.1 | -
UREAtpp: Urea transport via facilitate diffusion (periplasm) | Urea [periplasm] <-> Urea [cytosol] | several | - | WP_025242526.1 | -
URIt2pp: Uridine transport in via proton symport (periplasm) | H+ [periplasm] + Uridine [periplasm] <-> H+ [cytosol] + Uridine [cytosol] | several | - | - | -
VALabcpp: L-valine transport via ABC system (periplasm) | ATP [cytosol] + H2O [cytosol] + L-Valine [periplasm] -> ADP [cytosol] + H+ [cytosol] + Phosphate [cytosol] + L-Valine [cytosol] | several | - | (WP_025240701.1 and WP_025240702.1 and WP_025240703.1 and WP_025240704.1) or (WP_025242722.1 and WP_025242723.1 and WP_025242724.1 and WP_025242725.1 and WP_025242726.1) or (WP_025243171.1 and WP_025243172.1 and WP_025243173.1 and WP_025243174.1 and WP_025243175.1) | -
VALt2rpp: L-valine reversible transport via proton symport (periplasm) | H+ [periplasm] + L-Valine [periplasm] <-> H+ [cytosol] + L-Valine [cytosol] | several | - | WP_025241381.1 | -
VANKpp: Vanillateproton symport transport | H+ [periplasm] + Vanillate [periplasm] <-> H+ [cytosol] + Vanillate [cytosol] | several | - | WP_025240538.1 | -
VNLNpp: Vanillinproton symport transport | H+ [periplasm] + Vanillin [periplasm] <-> H+ [cytosol] + Vanillin [cytosol] | several | - | WP_025240538.1 | -
XANt2pp: Xanthine transport in via proton symport (periplasm) | H+ [periplasm] + Xanthine [periplasm] -> H+ [cytosol] + Xanthine [cytosol] | several | - | WP_025243455.1 or WP_051517567.1 | -
XTSNt2rpp: Xanthosine transport via proton symport (periplasm) | H+ [periplasm] + Xanthosine [periplasm] <-> H+ [cytosol] + Xanthosine [cytosol] | several | - | - | -
XYLt2pp: D-xylose transport in via proton symport (periplasm) | H+ [periplasm] + D-Xylose [periplasm] -> H+ [cytosol] + D-Xylose [cytosol] | several | - | WP_025240550.1 | -
ARGabcpp: L-arginine transport via ABC system (periplasm) | ATP [cytosol] + H2O [cytosol] + L-Arginine [periplasm] -> ADP [cytosol] + L-Arginine [cytosol] + H+ [cytosol] + Phosphate [cytosol] | several | 3.6.3.21 | (WP_025239938.1 and WP_025241773.1) or (WP_025240701.1 and WP_025240702.1 and WP_025240703.1 and WP_025240704.1) | -
ARGt3pp: L-arginine transport out via proton antiport (cytoplasm to periplasm) | L-Arginine [cytosol] + H+ [periplasm] -> H+ [cytosol] + L-Arginine [periplasm] | several | - | WP_025240796.1 | -
ASO4rt2rpp: Arsenate reversible transport via symport (periplasm) | H+ [periplasm] + Arsenate [periplasm] <-> Arsenate [cytosol] + H+ [cytosol] | several | - | - | -
ASO4t4pp: Arsenate transporter via sodium antiport (periplasm) | Arsenate [cytosol] + Sodium [periplasm] -> Sodium [cytosol] + Arsenate [periplasm] | several | - | WP_025241801.1 | -
CADVtpp: Lysine/Cadaverine antiporter (periplasm) | 1,5-Diaminopentane [cytosol] + H+ [periplasm] + L-Lysine [periplasm] -> H+ [cytosol] + L-Lysine [cytosol] + 1,5-Diaminopentane [periplasm] | several | - | - | -
LYSt3pp: L-lysine transport out via proton antiport (cytoplasm to periplasm) | L-Lysine [cytosol] + H+ [periplasm] -> H+ [cytosol] + L-Lysine [periplasm] | several | - | WP_025240796.1 or WP_025240843.1 | -
LYSabcpp: L-lysine transport via ABC system (periplasm) | ATP [cytosol] + H2O [cytosol] + L-Lysine [periplasm] -> ADP [cytosol] + H+ [cytosol] + L-Lysine [cytosol] + Phosphate [cytosol] | several | 3.6.3.21 | (WP_025239938.1 and WP_025241773.1) or (WP_025243542.1 and WP_025243543.1 and WP_025243544.1 and WP_025243545.1) | -
CYSabcpp: L-cysteine uptake via ABC system (periplasm) | ATP [cytosol] + H2O [cytosol] + L-Cysteine [periplasm] -> ADP [cytosol] + L-Cysteine [cytosol] + H+ [cytosol] + Phosphate [cytosol] | several | 3.6.3.21 | WP_025241620.1 and WP_025241621.1 and WP_025241622.1 | -
CYStpp: L-cysteine export via facilitated transport | L-Cysteine [cytosol] -> L-Cysteine [periplasm] | several | - | WP_025240962.1 or WP_025241496.1 or WP_025241682.1 or WP_025242092.1 | -
DARBt2rpp: D-arabinose transport via proton symport (periplasm) | H+ [periplasm] + D Arabinose [periplasm] -> H+ [cytosol] + D Arabinose [cytosol] | several | - | WP_025242627.1 | -
DARBt3ipp: D-arabinose transport via proton antiport (periplasm) | H+ [periplasm] + D Arabinose [cytosol] -> H+ [cytosol] + D Arabinose [periplasm] | several | - | WP_025242512.1 or WP_025242990.1 | -
SPMDabcpp: Spermidine transport via ABC system (periplasm) | ATP [cytosol] + H2O [cytosol] + Spermidine [periplasm] -> ADP [cytosol] + H+ [cytosol] + Phosphate [cytosol] + Spermidine [cytosol] | several | 3.6.3.31 | WP_025240277.1 and WP_025240278.1 and WP_025240279.1 and WP_025240280.1 | -
SPMDt3pp: Spermidine transport out via proton antiport (periplasm) | Spermidine [cytosol] + H+ [periplasm] -> H+ [cytosol] + Spermidine [periplasm] | several | - | WP_025241132.1 and WP_025243258.1 | -
THRabcpp: L-threonine transport via ABC system (periplasm) | ATP [cytosol] + H2O [cytosol] + L-Threonine [periplasm] -> ADP [cytosol] + H+ [cytosol] + Phosphate [cytosol] + L-Threonine [cytosol] | several | - | (WP_025242722.1 and WP_025242723.1 and WP_025242724.1 and WP_025242725.1 and WP_025242726.1) or (WP_025243171.1 and WP_025243172.1 and WP_025243173.1 and WP_025243174.1 and WP_025243175.1) | -
THRt2pp: L-threonine efflux transport via proton antiport (periplasm) | L-Threonine [cytosol] + H+ [periplasm] -> H+ [cytosol] + L-Threonine [periplasm] | several | - | WP_025240642.1 | -
THRt4pp: L-threonine  via sodium symport (periplasm) | Sodium [periplasm] + L-Threonine [periplasm] -> Sodium [cytosol] + L-Threonine [cytosol] | several | - | WP_025241389.1 | -